Glycine, serine, alanine, and threonine metabolism in Enterococcus faecium 9731349 1
Subsystem of AGORA2 Enterococcus faecium 9731349 1, a genome-scale metabolic model of Enterococcus faecium 9731349 1, version 2.01. It holds 8 reactions and 8 genes.

1. aspartate-semialdehyde dehydrogenase, EC 1.2.1.11
   L-Aspartate 4-semialdehyde + NADP+ + phosphate ⇌ 4-Phospho-L-aspartate + H+ + NADPH  (cytosol)
   Genes: 1157431.3.2375_2.peg

2. aspartate kinase, EC 2.7.2.4
   L-aspartate + ATP ⇌ 4-Phospho-L-aspartate + ADP  (cytosol)
   Genes: 1157431.3.2374.peg

3. glycine cleavage complex, EC 2.1.2.10
   S-Aminomethyldihydrolipoylprotein + 5,6,7,8-Tetrahydrofolate → Dihydrolipolprotein + 5,10-Methylenetetrahydrofolate + Ammonium  (cytosol)
   Genes: unknown gene and SGC_RS06025

4. glycine-cleavage complex, EC 1.8.1.4
   Dihydrolipolprotein + NAD+ → H+ + Lipoylprotein + NADH  (cytosol)
   Genes: (unknown gene and SGC_RS06025) or (unknown gene and SGC_RS06025 and unknown gene)

5. Glycine Hydroxymethyltransferase, Reversible, EC 2.1.2.1
   L-serine + 5,6,7,8-Tetrahydrofolate ⇌ Glycine + H2O + 5,10-Methylenetetrahydrofolate  (cytosol)
   Genes: 1157431.3.740.peg

6. glycine C-acetyltransferase, EC 2.3.1.29
   Acetyl-CoA + Glycine ⇌ L-2-amino-3-oxobutanoic acid + CoA  (cytosol)
   Genes: 1157431.3.1275_4.peg

7. 3-Phospho-D-glycerateNAD+ 2-oxidoreductase, EC 1.1.1.95
   3-Phospho-D-glycerate + NAD+ ⇌ 3-phosphonatooxypyruvate(3-) + H+ + NADH  (cytosol)
   Genes: 1157431.3.1109.peg or 1157431.3.701.peg

8. L-threonine dehydrogenase, EC 1.1.1.103
   NAD+ + L-threonine → L-2-amino-3-oxobutanoic acid + H+ + NADH  (cytosol)
   Genes: 1157431.3.1274.peg

Genes: 1157431.3.2375_2.peg, 1157431.3.2374.peg, SGC_RS06025, 1157431.3.740.peg, 1157431.3.1275_4.peg, 1157431.3.1109.peg, 1157431.3.701.peg, 1157431.3.1274.peg